acetoacetate degradation (to acetyl CoA) in an organism or community that the file does not name
Subsystem of ViNE (diCenzo-GC/ViNE_Reconstruction), a genome-scale metabolic model of an organism or community that the file does not name. It holds 4 reactions and 4 genes.

1. ACETOACETYL-COA-TRANSFER-RXN
   Leave_ACETYL-COA[C] + Leave_3-KETOBUTYRATE[C] => Leave_ACET[C] + Leave_ACETOACETYL-COA[C]  (C)
   Genes: Leave_MtrunA17Chr3g0099781

2. ACETOACETYL-COA-TRANSFER-RXN
   Root_ACETYL-COA[C] + Root_3-KETOBUTYRATE[C] => Root_ACET[C] + Root_ACETOACETYL-COA[C]  (C)
   Genes: Root_MtrunA17Chr3g0099781

3. ACETOACETYL-COA-TRANSFER-RXN
   NoduleIId_ACETYL-COA[C] + NoduleIId_3-KETOBUTYRATE[C] => NoduleIId_ACET[C] + NoduleIId_ACETOACETYL-COA[C]  (C)
   Genes: NoduleIId_MtrunA17Chr3g0099781

4. ACETOACETYL-COA-TRANSFER-RXN
   NoduleIIp_ACETYL-COA[C] + NoduleIIp_3-KETOBUTYRATE[C] => NoduleIIp_ACET[C] + NoduleIIp_ACETOACETYL-COA[C]  (C)
   Genes: NoduleIIp_MtrunA17Chr3g0099781

Genes: Leave_MtrunA17Chr3g0099781, Root_MtrunA17Chr3g0099781, NoduleIId_MtrunA17Chr3g0099781, NoduleIIp_MtrunA17Chr3g0099781